AUG25_reduced_model_CF_ZeLa_P6_Bio17 (LewisLabUCSD/iCHO3K): GALACTOSE METABOLISM
Organism: an organism or community that the file does not name
10 reactions and 17 genes.

1. GapFill-R01100
   h2o + lactose <-> d-glucose + d-galactose  (cytosol)
   Genes: Lct

2. galactokinase
   atp c10h12n5o13p3 + d-galactose -> proton + adp c10h12n5o10p2 + alpha-d-galactose 1-phosphate  (cytosol)
   Genes: Galk1 or Galk2

3. BiGGRxn35, EC 2.7.7.10, 2.7.7.64
   proton + Uridine 5'-triphosphate + alpha-d-galactose 1-phosphate <-> diphosphate + udpgalactose  (cytosol)
   Genes: Galt

4. UDPglucose 4-epimerase, EC 5.1.3.2
   udpglucose <-> udpgalactose  (cytosol)
   Genes: Gale or LOC100759306

5. UDPglucose--hexose-1-phosphate uridylyltransferase, EC 2.7.7.12
   udpglucose + alpha-d-galactose 1-phosphate <-> d-glucose 1-phosphate + udpgalactose  (cytosol)
   Genes: Galt

6. UTP-glucose-1-phosphate uridylyltransferase
   proton + Uridine 5'-triphosphate + d-glucose 1-phosphate <-> diphosphate + udpglucose  (cytosol)
   Genes: Ugp2

7. D-Galactose:NADP+ 1-oxidoreductase, EC 1.1.1.21
   proton + nicotinamide adenine dinucleotide phosphate - reduced + d-galactose <-> nicotinamide adenine dinucleotide phosphate + galactitol  (cytosol)
   Genes: Akr1b1 or Akr1b8 or Akr1a1

8. b-galactosidase, extracellular, EC 3.2.1.108, 3.2.1.23
   h2o + lactose c12h22o11 -> d-galactose + d-glucose  (extracellular space)
   Genes: Lct or Glb1

9. b-galactosidase,lysosomal, EC 3.2.1.108, 3.2.1.23
   h2o + lactose -> d-galactose + d-glucose  (lysosome)
   Genes: (Ctsa and Glb1 and Galns and Neu1) or (Ctsa and Glb1)

10. UDPgalactose:D-glucose 4-beta-D-galactosyltransferase, Golgi apparatus, EC 2.4.1.22
   udpgalactose + d-glucose -> proton + udp c9h11n2o12p2 + lactose c12h22o11  (Golgi apparatus)
   Genes: (B4galt1 and Lalba) or (B4galt2 and Lalba)

Genes: Galk1, Galk2, Akr1b1, Akr1b8, Akr1a1, Galt, Ugp2, Lct, Glb1, Ctsa, Galns, Neu1, Gale, LOC100759306, B4galt1, Lalba, B4galt2